SLIME reaction in Saccharomyces cerevisiae S288C (part 1 of 2)
Subsystem of The Consensus Genome-Scale Metabolic Model of Yeast (vttresearch/Comp2GPR), a genome-scale metabolic model of Saccharomyces cerevisiae S288C. It holds 188 reactions.

- inositol-P-ceramide B' (C24) [Golgi] → 0.910264 inositol-P-ceramide backbone [Golgi] + 0.284483 C18:0 chain [cytoplasm] + 0.368644 C24:0 chain [cytoplasm]. inositol-P-ceramide B' (C24) [Golgi] SLIME rxn, no gene assigned. pseudo-reaction part of the SLIMEr formalism (PR #112); units in mg/gDWh
- 0.00808584 C16:0 chain + 0.0237302 C16:1 chain + 0.00226632 C18:0 chain + 0.00870664 C18:1 chain → lipid chain in the cytoplasm. lipid chain pseudoreaction, no gene assigned. pseudo-reaction part of the SLIMEr formalism (PR #112); units in mg/gDWh
- inositol-P-ceramide B' (C26) [Golgi] → 0.938317 inositol-P-ceramide backbone [Golgi] + 0.284483 C18:0 chain [cytoplasm] + 0.396698 C26:0 chain [cytoplasm]. inositol-P-ceramide B' (C26) [Golgi] SLIME rxn, no gene assigned. pseudo-reaction part of the SLIMEr formalism (PR #112); units in mg/gDWh
- inositol-P-ceramide C (C24) [Golgi] → 0.926263 inositol-P-ceramide backbone [Golgi] + 0.284483 C18:0 chain [cytoplasm] + 0.368644 C24:0 chain [cytoplasm]. inositol-P-ceramide C (C24) [Golgi] SLIME rxn, no gene assigned. pseudo-reaction part of the SLIMEr formalism (PR #112); units in mg/gDWh
- inositol-P-ceramide C (C26) [Golgi] → 0.954317 inositol-P-ceramide backbone [Golgi] + 0.284483 C18:0 chain [cytoplasm] + 0.396698 C26:0 chain [cytoplasm]. inositol-P-ceramide C (C26) [Golgi] SLIME rxn, no gene assigned. pseudo-reaction part of the SLIMEr formalism (PR #112); units in mg/gDWh
- inositol-P-ceramide A (C24) [Golgi] → 0.894264 inositol-P-ceramide backbone [Golgi] + 0.284483 C18:0 chain [cytoplasm] + 0.368644 C24:0 chain [cytoplasm]. inositol-P-ceramide A (C24) [Golgi] SLIME rxn, no gene assigned. pseudo-reaction part of the SLIMEr formalism (PR #112); units in mg/gDWh
- inositol-P-ceramide A (C26) [Golgi] → 0.922318 inositol-P-ceramide backbone [Golgi] + 0.284483 C18:0 chain [cytoplasm] + 0.396698 C26:0 chain [cytoplasm]. inositol-P-ceramide A (C26) [Golgi] SLIME rxn, no gene assigned. pseudo-reaction part of the SLIMEr formalism (PR #112); units in mg/gDWh
- inositol-P-ceramide B (C24) [Golgi] → 0.910264 inositol-P-ceramide backbone [Golgi] + 0.284483 C18:0 chain [cytoplasm] + 0.368644 C24:0 chain [cytoplasm]. inositol-P-ceramide B (C24) [Golgi] SLIME rxn, no gene assigned. pseudo-reaction part of the SLIMEr formalism (PR #112); units in mg/gDWh
- inositol-P-ceramide B (C26) [Golgi] → 0.938317 inositol-P-ceramide backbone [Golgi] + 0.284483 C18:0 chain [cytoplasm] + 0.396698 C26:0 chain [cytoplasm]. inositol-P-ceramide B (C26) [Golgi] SLIME rxn, no gene assigned. pseudo-reaction part of the SLIMEr formalism (PR #112); units in mg/gDWh
- inositol-P-ceramide D (C24) [Golgi] → 0.942262 inositol-P-ceramide backbone [Golgi] + 0.284483 C18:0 chain [cytoplasm] + 0.368644 C24:0 chain [cytoplasm]. inositol-P-ceramide D (C24) [Golgi] SLIME rxn, no gene assigned. pseudo-reaction part of the SLIMEr formalism (PR #112); units in mg/gDWh
- inositol-P-ceramide D (C26) [Golgi] → 0.970316 inositol-P-ceramide backbone [Golgi] + 0.284483 C18:0 chain [cytoplasm] + 0.396698 C26:0 chain [cytoplasm]. inositol-P-ceramide D (C26) [Golgi] SLIME rxn, no gene assigned. pseudo-reaction part of the SLIMEr formalism (PR #112); units in mg/gDWh
- inositol phosphomannosylinositol phosphoceramide A (C24) [Golgi] → 1.29853 inositol phosphomannosylinositol phosphoceramide backbone [Golgi] + 0.284483 C18:0 chain [cytoplasm] + 0.368644 C24:0 chain [cytoplasm]. inositol phosphomannosylinositol phosphoceramide A (C24) [Golgi] SLIME rxn, no gene assigned. pseudo-reaction part of the SLIMEr formalism (PR #112); units in mg/gDWh
- inositol phosphomannosylinositol phosphoceramide A (C26) [Golgi] → 1.32658 inositol phosphomannosylinositol phosphoceramide backbone [Golgi] + 0.284483 C18:0 chain [cytoplasm] + 0.396698 C26:0 chain [cytoplasm]. inositol phosphomannosylinositol phosphoceramide A (C26) [Golgi] SLIME rxn, no gene assigned. pseudo-reaction part of the SLIMEr formalism (PR #112); units in mg/gDWh
- inositol phosphomannosylinositol phosphoceramide B' (C24) [Golgi] → 1.31453 inositol phosphomannosylinositol phosphoceramide backbone [Golgi] + 0.284483 C18:0 chain [cytoplasm] + 0.368644 C24:0 chain [cytoplasm]. inositol phosphomannosylinositol phosphoceramide B' (C24) [Golgi] SLIME rxn, no gene assigned. pseudo-reaction part of the SLIMEr formalism (PR #112); units in mg/gDWh
- inositol phosphomannosylinositol phosphoceramide B' (C26) [Golgi] → 1.34258 inositol phosphomannosylinositol phosphoceramide backbone [Golgi] + 0.284483 C18:0 chain [cytoplasm] + 0.396698 C26:0 chain [cytoplasm]. inositol phosphomannosylinositol phosphoceramide B' (C26) [Golgi] SLIME rxn, no gene assigned. pseudo-reaction part of the SLIMEr formalism (PR #112); units in mg/gDWh
- inositol phosphomannosylinositol phosphoceramide B (C24) [Golgi] → 1.31453 inositol phosphomannosylinositol phosphoceramide backbone [Golgi] + 0.284483 C18:0 chain [cytoplasm] + 0.368644 C24:0 chain [cytoplasm]. inositol phosphomannosylinositol phosphoceramide B (C24) [Golgi] SLIME rxn, no gene assigned. pseudo-reaction part of the SLIMEr formalism (PR #112); units in mg/gDWh
- inositol phosphomannosylinositol phosphoceramide B (C26) [Golgi] → 1.34258 inositol phosphomannosylinositol phosphoceramide backbone [Golgi] + 0.284483 C18:0 chain [cytoplasm] + 0.396698 C26:0 chain [cytoplasm]. inositol phosphomannosylinositol phosphoceramide B (C26) [Golgi] SLIME rxn, no gene assigned. pseudo-reaction part of the SLIMEr formalism (PR #112); units in mg/gDWh
- inositol phosphomannosylinositol phosphoceramide C (C24) [Golgi] → 1.33053 inositol phosphomannosylinositol phosphoceramide backbone [Golgi] + 0.284483 C18:0 chain [cytoplasm] + 0.368644 C24:0 chain [cytoplasm]. inositol phosphomannosylinositol phosphoceramide C (C24) [Golgi] SLIME rxn, no gene assigned. pseudo-reaction part of the SLIMEr formalism (PR #112); units in mg/gDWh
- inositol phosphomannosylinositol phosphoceramide C (C26) [Golgi] → 1.35858 inositol phosphomannosylinositol phosphoceramide backbone [Golgi] + 0.284483 C18:0 chain [cytoplasm] + 0.396698 C26:0 chain [cytoplasm]. inositol phosphomannosylinositol phosphoceramide C (C26) [Golgi] SLIME rxn, no gene assigned. pseudo-reaction part of the SLIMEr formalism (PR #112); units in mg/gDWh
- inositol phosphomannosylinositol phosphoceramide D (C24) [Golgi] → 1.34653 inositol phosphomannosylinositol phosphoceramide backbone [Golgi] + 0.284483 C18:0 chain [cytoplasm] + 0.368644 C24:0 chain [cytoplasm]. inositol phosphomannosylinositol phosphoceramide D (C24) [Golgi] SLIME rxn, no gene assigned. pseudo-reaction part of the SLIMEr formalism (PR #112); units in mg/gDWh
- inositol phosphomannosylinositol phosphoceramide D (C26) [Golgi] → 1.37458 inositol phosphomannosylinositol phosphoceramide backbone [Golgi] + 0.284483 C18:0 chain [cytoplasm] + 0.396698 C26:0 chain [cytoplasm]. inositol phosphomannosylinositol phosphoceramide D (C26) [Golgi] SLIME rxn, no gene assigned. pseudo-reaction part of the SLIMEr formalism (PR #112); units in mg/gDWh
- mannosylinositol phosphorylceramide B' (C24) [Golgi] → 1.07241 mannosylinositol phosphorylceramide backbone [Golgi] + 0.284483 C18:0 chain [cytoplasm] + 0.368644 C24:0 chain [cytoplasm]. mannosylinositol phosphorylceramide B' (C24) [Golgi] SLIME rxn, no gene assigned. pseudo-reaction part of the SLIMEr formalism (PR #112); units in mg/gDWh
- mannosylinositol phosphorylceramide B' (C26) [Golgi] → 1.10046 mannosylinositol phosphorylceramide backbone [Golgi] + 0.284483 C18:0 chain [cytoplasm] + 0.396698 C26:0 chain [cytoplasm]. mannosylinositol phosphorylceramide B' (C26) [Golgi] SLIME rxn, no gene assigned. pseudo-reaction part of the SLIMEr formalism (PR #112); units in mg/gDWh
- mannosylinositol phosphorylceramide C (C24) [Golgi] → 1.08841 mannosylinositol phosphorylceramide backbone [Golgi] + 0.284483 C18:0 chain [cytoplasm] + 0.368644 C24:0 chain [cytoplasm]. mannosylinositol phosphorylceramide C (C24) [Golgi] SLIME rxn, no gene assigned. pseudo-reaction part of the SLIMEr formalism (PR #112); units in mg/gDWh
- mannosylinositol phosphorylceramide C (C26) [Golgi] → 1.11646 mannosylinositol phosphorylceramide backbone [Golgi] + 0.284483 C18:0 chain [cytoplasm] + 0.396698 C26:0 chain [cytoplasm]. mannosylinositol phosphorylceramide C (C26) [Golgi] SLIME rxn, no gene assigned. pseudo-reaction part of the SLIMEr formalism (PR #112); units in mg/gDWh
- mannosylinositol phosphorylceramide A (C24) [Golgi] → 1.05641 mannosylinositol phosphorylceramide backbone [Golgi] + 0.284483 C18:0 chain [cytoplasm] + 0.368644 C24:0 chain [cytoplasm]. mannosylinositol phosphorylceramide A (C24) [Golgi] SLIME rxn, no gene assigned. pseudo-reaction part of the SLIMEr formalism (PR #112); units in mg/gDWh
- mannosylinositol phosphorylceramide A (C26) [Golgi] → 1.08446 mannosylinositol phosphorylceramide backbone [Golgi] + 0.284483 C18:0 chain [cytoplasm] + 0.396698 C26:0 chain [cytoplasm]. mannosylinositol phosphorylceramide A (C26) [Golgi] SLIME rxn, no gene assigned. pseudo-reaction part of the SLIMEr formalism (PR #112); units in mg/gDWh
- mannosylinositol phosphorylceramide B (C24) [Golgi] → 1.07241 mannosylinositol phosphorylceramide backbone [Golgi] + 0.284483 C18:0 chain [cytoplasm] + 0.368644 C24:0 chain [cytoplasm]. mannosylinositol phosphorylceramide B (C24) [Golgi] SLIME rxn, no gene assigned. pseudo-reaction part of the SLIMEr formalism (PR #112); units in mg/gDWh
- mannosylinositol phosphorylceramide B (C26) [Golgi] → 1.10046 mannosylinositol phosphorylceramide backbone [Golgi] + 0.284483 C18:0 chain [cytoplasm] + 0.396698 C26:0 chain [cytoplasm]. mannosylinositol phosphorylceramide B (C26) [Golgi] SLIME rxn, no gene assigned. pseudo-reaction part of the SLIMEr formalism (PR #112); units in mg/gDWh
- mannosylinositol phosphorylceramide D (C24) [Golgi] → 1.1044 mannosylinositol phosphorylceramide backbone [Golgi] + 0.284483 C18:0 chain [cytoplasm] + 0.368644 C24:0 chain [cytoplasm]. mannosylinositol phosphorylceramide D (C24) [Golgi] SLIME rxn, no gene assigned. pseudo-reaction part of the SLIMEr formalism (PR #112); units in mg/gDWh
- mannosylinositol phosphorylceramide D (C26) [Golgi] → 1.13246 mannosylinositol phosphorylceramide backbone [Golgi] + 0.284483 C18:0 chain [cytoplasm] + 0.396698 C26:0 chain [cytoplasm]. mannosylinositol phosphorylceramide D (C26) [Golgi] SLIME rxn, no gene assigned. pseudo-reaction part of the SLIMEr formalism (PR #112); units in mg/gDWh
- 1-phosphatidyl-1D-myo-inositol (1-16:0, 2-16:1) → 0.809028 1-phosphatidyl-1D-myo-inositol backbone + 0.256429 C16:0 chain + 0.254413 C16:1 chain in the cytoplasm. 1-phosphatidyl-1D-myo-inositol (1-16:0, 2-16:1) [cytoplasm] SLIME rxn, no gene assigned. pseudo-reaction part of the SLIMEr formalism (PR #112); units in mg/gDWh
- 0.0069103 1-phosphatidyl-1D-myo-inositol backbone + 0.0265829 ergosterol + 0.0068058 ergosterol ester backbone + 0.0014801 fatty acid backbone + 0.0059508 phosphatidyl-L-serine backbone + 0.025783 phosphatidylcholine backbone + 0.0069293 phosphatidylethanolamine backbone + 0.0068571 triglyceride backbone → lipid backbone in the cytoplasm. lipid backbone pseudoreaction, no gene assigned. pseudo-reaction part of the SLIMEr formalism (PR #112); units in mg/gDWh
- 1-phosphatidyl-1D-myo-inositol (1-16:1, 2-16:1) → 0.807012 1-phosphatidyl-1D-myo-inositol backbone + 0.508826 C16:1 chain in the cytoplasm. 1-phosphatidyl-1D-myo-inositol (1-16:1, 2-16:1) [cytoplasm] SLIME rxn, no gene assigned. pseudo-reaction part of the SLIMEr formalism (PR #112); units in mg/gDWh
- 1-phosphatidyl-1D-myo-inositol (1-18:0, 2-16:1) → 0.837082 1-phosphatidyl-1D-myo-inositol backbone + 0.254413 C16:1 chain + 0.284483 C18:0 chain in the cytoplasm. 1-phosphatidyl-1D-myo-inositol (1-18:0, 2-16:1) [cytoplasm] SLIME rxn, no gene assigned. pseudo-reaction part of the SLIMEr formalism (PR #112); units in mg/gDWh
- 1-phosphatidyl-1D-myo-inositol (1-18:1, 2-16:1) → 0.835066 1-phosphatidyl-1D-myo-inositol backbone + 0.254413 C16:1 chain + 0.282467 C18:1 chain in the cytoplasm. 1-phosphatidyl-1D-myo-inositol (1-18:1, 2-16:1) [cytoplasm] SLIME rxn, no gene assigned. pseudo-reaction part of the SLIMEr formalism (PR #112); units in mg/gDWh
- 1-phosphatidyl-1D-myo-inositol (1-16:0, 2-18:1) → 0.837082 1-phosphatidyl-1D-myo-inositol backbone + 0.256429 C16:0 chain + 0.282467 C18:1 chain in the cytoplasm. 1-phosphatidyl-1D-myo-inositol (1-16:0, 2-18:1) [cytoplasm] SLIME rxn, no gene assigned. pseudo-reaction part of the SLIMEr formalism (PR #112); units in mg/gDWh
- 1-phosphatidyl-1D-myo-inositol (1-16:1, 2-18:1) → 0.835066 1-phosphatidyl-1D-myo-inositol backbone + 0.254413 C16:1 chain + 0.282467 C18:1 chain in the cytoplasm. 1-phosphatidyl-1D-myo-inositol (1-16:1, 2-18:1) [cytoplasm] SLIME rxn, no gene assigned. pseudo-reaction part of the SLIMEr formalism (PR #112); units in mg/gDWh
- 1-phosphatidyl-1D-myo-inositol (1-18:0, 2-18:1) → 0.865136 1-phosphatidyl-1D-myo-inositol backbone + 0.284483 C18:0 chain + 0.282467 C18:1 chain in the cytoplasm. 1-phosphatidyl-1D-myo-inositol (1-18:0, 2-18:1) [cytoplasm] SLIME rxn, no gene assigned. pseudo-reaction part of the SLIMEr formalism (PR #112); units in mg/gDWh
- 1-phosphatidyl-1D-myo-inositol (1-18:1, 2-18:1) → 0.86312 1-phosphatidyl-1D-myo-inositol backbone + 0.564934 C18:1 chain in the cytoplasm. 1-phosphatidyl-1D-myo-inositol (1-18:1, 2-18:1) [cytoplasm] SLIME rxn, no gene assigned. pseudo-reaction part of the SLIMEr formalism (PR #112); units in mg/gDWh
- ergosteryl palmitoleate [endoplasmic reticulum membrane] → 0.633054 ergosterol ester backbone [endoplasmic reticulum membrane] + 0.254413 C16:1 chain [cytoplasm]. ergosteryl palmitoleate [endoplasmic reticulum membrane] SLIME rxn, no gene assigned. pseudo-reaction part of the SLIMEr formalism (PR #112); units in mg/gDWh
- ergosteryl oleate [endoplasmic reticulum membrane] → 0.661108 ergosterol ester backbone [endoplasmic reticulum membrane] + 0.282467 C18:1 chain [cytoplasm]. ergosteryl oleate [endoplasmic reticulum membrane] SLIME rxn, no gene assigned. pseudo-reaction part of the SLIMEr formalism (PR #112); units in mg/gDWh
- palmitate → 0.255421 fatty acid backbone + 0.256429 C16:0 chain in the cytoplasm. palmitate [cytoplasm] SLIME rxn, no gene assigned. pseudo-reaction part of the SLIMEr formalism (PR #112); units in mg/gDWh
- palmitoleate → 0.253405 fatty acid backbone + 0.254413 C16:1 chain in the cytoplasm. palmitoleate [cytoplasm] SLIME rxn, no gene assigned. pseudo-reaction part of the SLIMEr formalism (PR #112); units in mg/gDWh
- stearate → 0.283475 fatty acid backbone + 0.284483 C18:0 chain in the cytoplasm. stearate [cytoplasm] SLIME rxn, no gene assigned. pseudo-reaction part of the SLIMEr formalism (PR #112); units in mg/gDWh
- oleate → 0.281459 fatty acid backbone + 0.282467 C18:1 chain in the cytoplasm. oleate [cytoplasm] SLIME rxn, no gene assigned. pseudo-reaction part of the SLIMEr formalism (PR #112); units in mg/gDWh
- phosphatidyl-L-serine (1-16:0, 2-16:1) [endoplasmic reticulum membrane] → 0.733964 phosphatidyl-L-serine backbone [endoplasmic reticulum membrane] + 0.256429 C16:0 chain [cytoplasm] + 0.254413 C16:1 chain [cytoplasm]. phosphatidyl-L-serine (1-16:0, 2-16:1) [endoplasmic reticulum membrane] SLIME rxn, no gene assigned. pseudo-reaction part of the SLIMEr formalism (PR #112); units in mg/gDWh
- phosphatidyl-L-serine (1-16:1, 2-16:1) [endoplasmic reticulum membrane] → 0.731948 phosphatidyl-L-serine backbone [endoplasmic reticulum membrane] + 0.508826 C16:1 chain [cytoplasm]. phosphatidyl-L-serine (1-16:1, 2-16:1) [endoplasmic reticulum membrane] SLIME rxn, no gene assigned. pseudo-reaction part of the SLIMEr formalism (PR #112); units in mg/gDWh
- phosphatidyl-L-serine (1-18:0, 2-16:1) [endoplasmic reticulum membrane] → 0.762018 phosphatidyl-L-serine backbone [endoplasmic reticulum membrane] + 0.254413 C16:1 chain [cytoplasm] + 0.284483 C18:0 chain [cytoplasm]. phosphatidyl-L-serine (1-18:0, 2-16:1) [endoplasmic reticulum membrane] SLIME rxn, no gene assigned. pseudo-reaction part of the SLIMEr formalism (PR #112); units in mg/gDWh
- phosphatidyl-L-serine (1-18:1, 2-16:1) [endoplasmic reticulum membrane] → 0.760002 phosphatidyl-L-serine backbone [endoplasmic reticulum membrane] + 0.254413 C16:1 chain [cytoplasm] + 0.282467 C18:1 chain [cytoplasm]. phosphatidyl-L-serine (1-18:1, 2-16:1) [endoplasmic reticulum membrane] SLIME rxn, no gene assigned. pseudo-reaction part of the SLIMEr formalism (PR #112); units in mg/gDWh
- phosphatidyl-L-serine (1-16:0, 2-18:1) [endoplasmic reticulum membrane] → 0.762018 phosphatidyl-L-serine backbone [endoplasmic reticulum membrane] + 0.256429 C16:0 chain [cytoplasm] + 0.282467 C18:1 chain [cytoplasm]. phosphatidyl-L-serine (1-16:0, 2-18:1) [endoplasmic reticulum membrane] SLIME rxn, no gene assigned. pseudo-reaction part of the SLIMEr formalism (PR #112); units in mg/gDWh
- phosphatidyl-L-serine (1-16:1, 2-18:1) [endoplasmic reticulum membrane] → 0.760002 phosphatidyl-L-serine backbone [endoplasmic reticulum membrane] + 0.254413 C16:1 chain [cytoplasm] + 0.282467 C18:1 chain [cytoplasm]. phosphatidyl-L-serine (1-16:1, 2-18:1) [endoplasmic reticulum membrane] SLIME rxn, no gene assigned. pseudo-reaction part of the SLIMEr formalism (PR #112); units in mg/gDWh
- phosphatidyl-L-serine (1-18:0, 2-18:1) [endoplasmic reticulum membrane] → 0.790072 phosphatidyl-L-serine backbone [endoplasmic reticulum membrane] + 0.284483 C18:0 chain [cytoplasm] + 0.282467 C18:1 chain [cytoplasm]. phosphatidyl-L-serine (1-18:0, 2-18:1) [endoplasmic reticulum membrane] SLIME rxn, no gene assigned. pseudo-reaction part of the SLIMEr formalism (PR #112); units in mg/gDWh
- phosphatidyl-L-serine (1-18:1, 2-18:1) [endoplasmic reticulum membrane] → 0.788056 phosphatidyl-L-serine backbone [endoplasmic reticulum membrane] + 0.564934 C18:1 chain [cytoplasm]. phosphatidyl-L-serine (1-18:1, 2-18:1) [endoplasmic reticulum membrane] SLIME rxn, no gene assigned. pseudo-reaction part of the SLIMEr formalism (PR #112); units in mg/gDWh
- phosphatidylcholine (1-16:0, 2-16:1) [endoplasmic reticulum membrane] → 0.732035 phosphatidylcholine backbone [endoplasmic reticulum membrane] + 0.256429 C16:0 chain [cytoplasm] + 0.254413 C16:1 chain [cytoplasm]. phosphatidylcholine (1-16:0, 2-16:1) [endoplasmic reticulum membrane] SLIME rxn, no gene assigned. pseudo-reaction part of the SLIMEr formalism (PR #112); units in mg/gDWh
- phosphatidylcholine (1-16:1, 2-16:1) [endoplasmic reticulum membrane] → 0.730019 phosphatidylcholine backbone [endoplasmic reticulum membrane] + 0.508826 C16:1 chain [cytoplasm]. phosphatidylcholine (1-16:1, 2-16:1) [endoplasmic reticulum membrane] SLIME rxn, no gene assigned. pseudo-reaction part of the SLIMEr formalism (PR #112); units in mg/gDWh
- phosphatidylcholine (1-18:0, 2-16:1) [endoplasmic reticulum membrane] → 0.744089 phosphatidylcholine backbone [endoplasmic reticulum membrane] + 0.254413 C16:1 chain [cytoplasm] + 0.284483 C18:0 chain [cytoplasm]. phosphatidylcholine (1-18:0, 2-16:1) [endoplasmic reticulum membrane] SLIME rxn, no gene assigned. pseudo-reaction part of the SLIMEr formalism (PR #112); units in mg/gDWh
- phosphatidylcholine (1-18:1, 2-16:1) [endoplasmic reticulum membrane] → 0.742074 phosphatidylcholine backbone [endoplasmic reticulum membrane] + 0.254413 C16:1 chain [cytoplasm] + 0.282467 C18:1 chain [cytoplasm]. phosphatidylcholine (1-18:1, 2-16:1) [endoplasmic reticulum membrane] SLIME rxn, no gene assigned. pseudo-reaction part of the SLIMEr formalism (PR #112); units in mg/gDWh
- phosphatidylcholine (1-16:0, 2-18:1) [endoplasmic reticulum membrane] → 0.760089 phosphatidylcholine backbone [endoplasmic reticulum membrane] + 0.256429 C16:0 chain [cytoplasm] + 0.282467 C18:1 chain [cytoplasm]. phosphatidylcholine (1-16:0, 2-18:1) [endoplasmic reticulum membrane] SLIME rxn, no gene assigned. pseudo-reaction part of the SLIMEr formalism (PR #112); units in mg/gDWh
- phosphatidylcholine (1-16:1, 2-18:1) [endoplasmic reticulum membrane] → 0.758073 phosphatidylcholine backbone [endoplasmic reticulum membrane] + 0.254413 C16:1 chain [cytoplasm] + 0.282467 C18:1 chain [cytoplasm]. phosphatidylcholine (1-16:1, 2-18:1) [endoplasmic reticulum membrane] SLIME rxn, no gene assigned. pseudo-reaction part of the SLIMEr formalism (PR #112); units in mg/gDWh
- phosphatidylcholine (1-18:0, 2-18:1) [endoplasmic reticulum membrane] → 0.772143 phosphatidylcholine backbone [endoplasmic reticulum membrane] + 0.284483 C18:0 chain [cytoplasm] + 0.282467 C18:1 chain [cytoplasm]. phosphatidylcholine (1-18:0, 2-18:1) [endoplasmic reticulum membrane] SLIME rxn, no gene assigned. pseudo-reaction part of the SLIMEr formalism (PR #112); units in mg/gDWh
- phosphatidylcholine (1-18:1, 2-18:1) [endoplasmic reticulum membrane] → 0.770127 phosphatidylcholine backbone [endoplasmic reticulum membrane] + 0.564934 C18:1 chain [cytoplasm]. phosphatidylcholine (1-18:1, 2-18:1) [endoplasmic reticulum membrane] SLIME rxn, no gene assigned. pseudo-reaction part of the SLIMEr formalism (PR #112); units in mg/gDWh
- phosphatidylethanolamine (1-16:0, 2-16:1) [endoplasmic reticulum membrane] → 0.689954 phosphatidylethanolamine backbone [endoplasmic reticulum membrane] + 0.256429 C16:0 chain [cytoplasm] + 0.254413 C16:1 chain [cytoplasm]. phosphatidylethanolamine (1-16:0, 2-16:1) [endoplasmic reticulum membrane] SLIME rxn, no gene assigned. pseudo-reaction part of the SLIMEr formalism (PR #112); units in mg/gDWh
- phosphatidylethanolamine (1-16:1, 2-16:1) [endoplasmic reticulum membrane] → 0.687939 phosphatidylethanolamine backbone [endoplasmic reticulum membrane] + 0.508826 C16:1 chain [cytoplasm]. phosphatidylethanolamine (1-16:1, 2-16:1) [endoplasmic reticulum membrane] SLIME rxn, no gene assigned. pseudo-reaction part of the SLIMEr formalism (PR #112); units in mg/gDWh
- phosphatidylethanolamine (1-18:0, 2-16:1) [endoplasmic reticulum membrane] → 0.718008 phosphatidylethanolamine backbone [endoplasmic reticulum membrane] + 0.254413 C16:1 chain [cytoplasm] + 0.284483 C18:0 chain [cytoplasm]. phosphatidylethanolamine (1-18:0, 2-16:1) [endoplasmic reticulum membrane] SLIME rxn, no gene assigned. pseudo-reaction part of the SLIMEr formalism (PR #112); units in mg/gDWh
- phosphatidylethanolamine (1-18:1, 2-16:1) [endoplasmic reticulum membrane] → 0.715992 phosphatidylethanolamine backbone [endoplasmic reticulum membrane] + 0.254413 C16:1 chain [cytoplasm] + 0.282467 C18:1 chain [cytoplasm]. phosphatidylethanolamine (1-18:1, 2-16:1) [endoplasmic reticulum membrane] SLIME rxn, no gene assigned. pseudo-reaction part of the SLIMEr formalism (PR #112); units in mg/gDWh
- phosphatidylethanolamine (1-16:0, 2-18:1) [endoplasmic reticulum membrane] → 0.718008 phosphatidylethanolamine backbone [endoplasmic reticulum membrane] + 0.256429 C16:0 chain [cytoplasm] + 0.282467 C18:1 chain [cytoplasm]. phosphatidylethanolamine (1-16:0, 2-18:1) [endoplasmic reticulum membrane] SLIME rxn, no gene assigned. pseudo-reaction part of the SLIMEr formalism (PR #112); units in mg/gDWh
- phosphatidylethanolamine (1-16:1, 2-18:1) [endoplasmic reticulum membrane] → 0.715992 phosphatidylethanolamine backbone [endoplasmic reticulum membrane] + 0.254413 C16:1 chain [cytoplasm] + 0.282467 C18:1 chain [cytoplasm]. phosphatidylethanolamine (1-16:1, 2-18:1) [endoplasmic reticulum membrane] SLIME rxn, no gene assigned. pseudo-reaction part of the SLIMEr formalism (PR #112); units in mg/gDWh
- phosphatidylethanolamine (1-18:0, 2-18:1) [endoplasmic reticulum membrane] → 0.746062 phosphatidylethanolamine backbone [endoplasmic reticulum membrane] + 0.284483 C18:0 chain [cytoplasm] + 0.282467 C18:1 chain [cytoplasm]. phosphatidylethanolamine (1-18:0, 2-18:1) [endoplasmic reticulum membrane] SLIME rxn, no gene assigned. pseudo-reaction part of the SLIMEr formalism (PR #112); units in mg/gDWh
- phosphatidylethanolamine (1-18:1, 2-18:1) [endoplasmic reticulum membrane] → 0.744046 phosphatidylethanolamine backbone [endoplasmic reticulum membrane] + 0.564934 C18:1 chain [cytoplasm]. phosphatidylethanolamine (1-18:1, 2-18:1) [endoplasmic reticulum membrane] SLIME rxn, no gene assigned. pseudo-reaction part of the SLIMEr formalism (PR #112); units in mg/gDWh
- triglyceride (1-16:0, 2-16:1, 3-16:0) [endoplasmic reticulum membrane] → 0.80532 triglyceride backbone [endoplasmic reticulum membrane] + 0.512858 C16:0 chain [cytoplasm] + 0.254413 C16:1 chain [cytoplasm]. triglyceride (1-16:0, 2-16:1, 3-16:0) [endoplasmic reticulum membrane] SLIME rxn, no gene assigned. pseudo-reaction part of the SLIMEr formalism (PR #112); units in mg/gDWh
- triglyceride (1-16:0, 2-18:1, 3-16:0) [endoplasmic reticulum membrane] → 0.833373 triglyceride backbone [endoplasmic reticulum membrane] + 0.512858 C16:0 chain [cytoplasm] + 0.282467 C18:1 chain [cytoplasm]. triglyceride (1-16:0, 2-18:1, 3-16:0) [endoplasmic reticulum membrane] SLIME rxn, no gene assigned. pseudo-reaction part of the SLIMEr formalism (PR #112); units in mg/gDWh
- triglyceride (1-16:1, 2-16:1, 3-16:0) [endoplasmic reticulum membrane] → 0.803304 triglyceride backbone [endoplasmic reticulum membrane] + 0.256429 C16:0 chain [cytoplasm] + 0.508826 C16:1 chain [cytoplasm]. triglyceride (1-16:1, 2-16:1, 3-16:0) [endoplasmic reticulum membrane] SLIME rxn, no gene assigned. pseudo-reaction part of the SLIMEr formalism (PR #112); units in mg/gDWh
- triglyceride (1-16:1, 2-18:1, 3-16:0) [endoplasmic reticulum membrane] → 0.831358 triglyceride backbone [endoplasmic reticulum membrane] + 0.256429 C16:0 chain [cytoplasm] + 0.254413 C16:1 chain [cytoplasm] + 0.282467 C18:1 chain [cytoplasm]. triglyceride (1-16:1, 2-18:1, 3-16:0) [endoplasmic reticulum membrane] SLIME rxn, no gene assigned. pseudo-reaction part of the SLIMEr formalism (PR #112); units in mg/gDWh
- triglyceride (1-18:0, 2-16:1, 3-16:0) [endoplasmic reticulum membrane] → 0.833373 triglyceride backbone [endoplasmic reticulum membrane] + 0.256429 C16:0 chain [cytoplasm] + 0.254413 C16:1 chain [cytoplasm] + 0.284483 C18:0 chain [cytoplasm]. triglyceride (1-18:0, 2-16:1, 3-16:0) [endoplasmic reticulum membrane] SLIME rxn, no gene assigned. pseudo-reaction part of the SLIMEr formalism (PR #112); units in mg/gDWh
- triglyceride (1-18:0, 2-18:1, 3-16:0) [endoplasmic reticulum membrane] → 0.861427 triglyceride backbone [endoplasmic reticulum membrane] + 0.256429 C16:0 chain [cytoplasm] + 0.284483 C18:0 chain [cytoplasm] + 0.282467 C18:1 chain [cytoplasm]. triglyceride (1-18:0, 2-18:1, 3-16:0) [endoplasmic reticulum membrane] SLIME rxn, no gene assigned. pseudo-reaction part of the SLIMEr formalism (PR #112); units in mg/gDWh
- triglyceride (1-18:1, 2-16:1, 3-16:0) [endoplasmic reticulum membrane] → 0.831358 triglyceride backbone [endoplasmic reticulum membrane] + 0.256429 C16:0 chain [cytoplasm] + 0.254413 C16:1 chain [cytoplasm] + 0.282467 C18:1 chain [cytoplasm]. triglyceride (1-18:1, 2-16:1, 3-16:0) [endoplasmic reticulum membrane] SLIME rxn, no gene assigned. pseudo-reaction part of the SLIMEr formalism (PR #112); units in mg/gDWh
- triglyceride (1-18:1, 2-18:1, 3-16:0) [endoplasmic reticulum membrane] → 0.859411 triglyceride backbone [endoplasmic reticulum membrane] + 0.256429 C16:0 chain [cytoplasm] + 0.564934 C18:1 chain [cytoplasm]. triglyceride (1-18:1, 2-18:1, 3-16:0) [endoplasmic reticulum membrane] SLIME rxn, no gene assigned. pseudo-reaction part of the SLIMEr formalism (PR #112); units in mg/gDWh
- triglyceride (1-16:0, 2-16:1, 3-16:1) [endoplasmic reticulum membrane] → 0.803304 triglyceride backbone [endoplasmic reticulum membrane] + 0.256429 C16:0 chain [cytoplasm] + 0.508826 C16:1 chain [cytoplasm]. triglyceride (1-16:0, 2-16:1, 3-16:1) [endoplasmic reticulum membrane] SLIME rxn, no gene assigned. pseudo-reaction part of the SLIMEr formalism (PR #112); units in mg/gDWh
- triglyceride (1-16:0, 2-18:1, 3-16:1) [endoplasmic reticulum membrane] → 0.831358 triglyceride backbone [endoplasmic reticulum membrane] + 0.256429 C16:0 chain [cytoplasm] + 0.254413 C16:1 chain [cytoplasm] + 0.282467 C18:1 chain [cytoplasm]. triglyceride (1-16:0, 2-18:1, 3-16:1) [endoplasmic reticulum membrane] SLIME rxn, no gene assigned. pseudo-reaction part of the SLIMEr formalism (PR #112); units in mg/gDWh
- triglyceride (1-16:1, 2-16:1, 3-16:1) [endoplasmic reticulum membrane] → 0.801288 triglyceride backbone [endoplasmic reticulum membrane] + 0.763239 C16:1 chain [cytoplasm]. triglyceride (1-16:1, 2-16:1, 3-16:1) [endoplasmic reticulum membrane] SLIME rxn, no gene assigned. pseudo-reaction part of the SLIMEr formalism (PR #112); units in mg/gDWh
- triglyceride (1-16:1, 2-18:1, 3-16:1) [endoplasmic reticulum membrane] → 0.829342 triglyceride backbone [endoplasmic reticulum membrane] + 0.508826 C16:1 chain [cytoplasm] + 0.282467 C18:1 chain [cytoplasm]. triglyceride (1-16:1, 2-18:1, 3-16:1) [endoplasmic reticulum membrane] SLIME rxn, no gene assigned. pseudo-reaction part of the SLIMEr formalism (PR #112); units in mg/gDWh
- triglyceride (1-18:0, 2-16:1, 3-16:1) [endoplasmic reticulum membrane] → 0.831358 triglyceride backbone [endoplasmic reticulum membrane] + 0.508826 C16:1 chain [cytoplasm] + 0.284483 C18:0 chain [cytoplasm]. triglyceride (1-18:0, 2-16:1, 3-16:1) [endoplasmic reticulum membrane] SLIME rxn, no gene assigned. pseudo-reaction part of the SLIMEr formalism (PR #112); units in mg/gDWh
- triglyceride (1-18:0, 2-18:1, 3-16:1) [endoplasmic reticulum membrane] → 0.859411 triglyceride backbone [endoplasmic reticulum membrane] + 0.254413 C16:1 chain [cytoplasm] + 0.284483 C18:0 chain [cytoplasm] + 0.282467 C18:1 chain [cytoplasm]. triglyceride (1-18:0, 2-18:1, 3-16:1) [endoplasmic reticulum membrane] SLIME rxn, no gene assigned. pseudo-reaction part of the SLIMEr formalism (PR #112); units in mg/gDWh
- triglyceride (1-18:1, 2-16:1, 3-16:1) [endoplasmic reticulum membrane] → 0.829342 triglyceride backbone [endoplasmic reticulum membrane] + 0.508826 C16:1 chain [cytoplasm] + 0.282467 C18:1 chain [cytoplasm]. triglyceride (1-18:1, 2-16:1, 3-16:1) [endoplasmic reticulum membrane] SLIME rxn, no gene assigned. pseudo-reaction part of the SLIMEr formalism (PR #112); units in mg/gDWh
- triglyceride (1-18:1, 2-18:1, 3-16:1) [endoplasmic reticulum membrane] → 0.857395 triglyceride backbone [endoplasmic reticulum membrane] + 0.254413 C16:1 chain [cytoplasm] + 0.564934 C18:1 chain [cytoplasm]. triglyceride (1-18:1, 2-18:1, 3-16:1) [endoplasmic reticulum membrane] SLIME rxn, no gene assigned. pseudo-reaction part of the SLIMEr formalism (PR #112); units in mg/gDWh
- triglyceride (1-16:0, 2-16:1, 3-18:0) [endoplasmic reticulum membrane] → 0.833373 triglyceride backbone [endoplasmic reticulum membrane] + 0.256429 C16:0 chain [cytoplasm] + 0.254413 C16:1 chain [cytoplasm] + 0.284483 C18:0 chain [cytoplasm]. triglyceride (1-16:0, 2-16:1, 3-18:0) [endoplasmic reticulum membrane] SLIME rxn, no gene assigned. pseudo-reaction part of the SLIMEr formalism (PR #112); units in mg/gDWh
- triglyceride (1-16:0, 2-18:1, 3-18:0) [endoplasmic reticulum membrane] → 0.861427 triglyceride backbone [endoplasmic reticulum membrane] + 0.256429 C16:0 chain [cytoplasm] + 0.284483 C18:0 chain [cytoplasm] + 0.282467 C18:1 chain [cytoplasm]. triglyceride (1-16:0, 2-18:1, 3-18:0) [endoplasmic reticulum membrane] SLIME rxn, no gene assigned. pseudo-reaction part of the SLIMEr formalism (PR #112); units in mg/gDWh
- triglyceride (1-16:1, 2-16:1, 3-18:0) [endoplasmic reticulum membrane] → 0.831358 triglyceride backbone [endoplasmic reticulum membrane] + 0.508826 C16:1 chain [cytoplasm] + 0.284483 C18:0 chain [cytoplasm]. triglyceride (1-16:1, 2-16:1, 3-18:0) [endoplasmic reticulum membrane] SLIME rxn, no gene assigned. pseudo-reaction part of the SLIMEr formalism (PR #112); units in mg/gDWh
- triglyceride (1-16:1, 2-18:1, 3-18:0) [endoplasmic reticulum membrane] → 0.859411 triglyceride backbone [endoplasmic reticulum membrane] + 0.254413 C16:1 chain [cytoplasm] + 0.284483 C18:0 chain [cytoplasm] + 0.282467 C18:1 chain [cytoplasm]. triglyceride (1-16:1, 2-18:1, 3-18:0) [endoplasmic reticulum membrane] SLIME rxn, no gene assigned. pseudo-reaction part of the SLIMEr formalism (PR #112); units in mg/gDWh
- triglyceride (1-18:0, 2-16:1, 3-18:0) [endoplasmic reticulum membrane] → 0.861427 triglyceride backbone [endoplasmic reticulum membrane] + 0.254413 C16:1 chain [cytoplasm] + 0.568965 C18:0 chain [cytoplasm]. triglyceride (1-18:0, 2-16:1, 3-18:0) [endoplasmic reticulum membrane] SLIME rxn, no gene assigned. pseudo-reaction part of the SLIMEr formalism (PR #112); units in mg/gDWh
- triglyceride (1-18:0, 2-18:1, 3-18:0) [endoplasmic reticulum membrane] → 0.889481 triglyceride backbone [endoplasmic reticulum membrane] + 0.568965 C18:0 chain [cytoplasm] + 0.282467 C18:1 chain [cytoplasm]. triglyceride (1-18:0, 2-18:1, 3-18:0) [endoplasmic reticulum membrane] SLIME rxn, no gene assigned. pseudo-reaction part of the SLIMEr formalism (PR #112); units in mg/gDWh
- triglyceride (1-18:1, 2-16:1, 3-18:0) [endoplasmic reticulum membrane] → 0.859411 triglyceride backbone [endoplasmic reticulum membrane] + 0.254413 C16:1 chain [cytoplasm] + 0.284483 C18:0 chain [cytoplasm] + 0.282467 C18:1 chain [cytoplasm]. triglyceride (1-18:1, 2-16:1, 3-18:0) [endoplasmic reticulum membrane] SLIME rxn, no gene assigned. pseudo-reaction part of the SLIMEr formalism (PR #112); units in mg/gDWh
- triglyceride (1-18:1, 2-18:1, 3-18:0) [endoplasmic reticulum membrane] → 0.887465 triglyceride backbone [endoplasmic reticulum membrane] + 0.284483 C18:0 chain [cytoplasm] + 0.564934 C18:1 chain [cytoplasm]. triglyceride (1-18:1, 2-18:1, 3-18:0) [endoplasmic reticulum membrane] SLIME rxn, no gene assigned. pseudo-reaction part of the SLIMEr formalism (PR #112); units in mg/gDWh
- triglyceride (1-16:0, 2-16:1, 3-18:1) [endoplasmic reticulum membrane] → 0.831358 triglyceride backbone [endoplasmic reticulum membrane] + 0.256429 C16:0 chain [cytoplasm] + 0.254413 C16:1 chain [cytoplasm] + 0.282467 C18:1 chain [cytoplasm]. triglyceride (1-16:0, 2-16:1, 3-18:1) [endoplasmic reticulum membrane] SLIME rxn, no gene assigned. pseudo-reaction part of the SLIMEr formalism (PR #112); units in mg/gDWh